iPAE1146_1 (CMMrB/MetabolicNetworkCCBH4851): Exchange
Organism: Pseudomonas aeruginosa PAO1
171 reactions.

Boundary reactions, extracellular, leaves the system: (R)-3-Hydroxybutanoate; 2-heptyl-3-hydroxy-4-quinolone; 2-keto-3-deoxygluconate; 2-Oxoglutarate; 4-Hydroxyphenylacetate; Acetate; Acetoacetate; Adenosine; Ala-Gln; Ala-His; ala-L-asp-L; Ala-Leu; ala-L-glu-L; ala-L-Thr-L; Allantoin; Aminoethanol; Amylotriose; Arsenate; Arsenite; BET; butanesulfonate; Butyrate; Ca2+; Cbl; Cd2+; Choline; chromate; Citrate; Cl-; Co2+; Cu2+; Cyanate; Cys-Gly; L-Cystine; Cytidine; Cytosine; D-Alanine; Deoxyadenosine; Deoxycytidine; Deoxyguanosine; Deoxyinosine; Deoxyuridine; D-Fructose; D-fructose-6-phosphate; D-Galactonate; D-Galacturonate; D-Glucarate; D-glucose-6-phosphate; D-Lactate; D-Lyxitol; D-Malate; D-Methionine; D-Mucic acid; D-Ribose; D-Serine; ethanesulfonate; fe3; Ferrichrome; Fumarate; Galactose; Glucuronate; gly-asn-L; gly-asp-L; Glycerol; Glycerol-3-phosphate; Glycolate; Gly-Cys; Gly-Gln; gly-glu-L; Gly-Leu; Gly-Met; Gly-Phe; gly-pro-L; Gly-Tyr; H2S2O3; hexanesulfonate; Hg2+; HYXN; Inosine; Isethionate; 5'-Deoxyadenosine; L-alanylglycine; L-Arabinose; L-Asparagine; L-Cysteate; L-Glutamine; L-Inositol; L-Lactate; L-Malate; L-methionine R-oxide; L-Methionine S-oxide; L-Sorbose; Malonate; Maltohexaose; Maltose; Mannose; methanesulfonate; met-L-ala-L; Mn2+; Molybdate; MOPS; N-Acetyl-D-glucosamine; Ni2+; Nitrate; Nitrite; N2; Pb; phosphoethanolamine KDO(2)-lipid (A); PPi; Propionate; Putrescine; Pyruvate; Sorbitol; Spermidine; Succinate; Sulfate; Sulfoacetate; Taurine; Thiamin; Thymidine; Thyminose; trans-4-Hydroxy-L-proline; Uracil; Urea; Uridine; Vitamin B12; Vitamin B12r; XAN; Xylitol; Xylose; Zn2+; cis-Aconitate; Glycolate; D-Mannitol; Itaconate; Urocanate; GABA.

Boundary reactions, cytoplasm, leaves the system: 5-Methylthioadenosine; Biomass.

Boundary reactions, extracellular, both ways: CO2; D-Glucose; Fe2+; Glycine; H+; H2O; K+; L-Alanine; L-Arginine; L-Aspartate; L-Cysteine; L-Glutamate; L-Histidine; L-Isoleucine; L-Leucine; L-Lysine; L-Methionine; L-Phenylalanine; L-Proline; L-Serine; L-Threonine; L-Tryptophan; L-Tyrosine; L-Valine; Mg; Na+; NH3; O2; Ornithine; Phosphate.

Boundary reactions, extracellular, closed by default: GLCN; 2-Dehydro-D-gluconate.